Oxidative Phosphorylation in Dehalobacterium formicoaceticum DMC
Subsystem of EMBL GEMs Dehalobacterium formicoaceticum DMC, a genome-scale metabolic model of Dehalobacterium formicoaceticum DMC. It holds 7 reactions and 10 genes.
The model file names no subsystems; reactions are grouped by the subsystem or pathway that their identifiers have in BiGG, VMH, KEGG or MetaCyc, so a group may be only a fragment of its pathway.

1. Calcium transport via ABC system (CA2abc), EC 3.6.3.8
   ATP [cytosol] + H2O [cytosol] + Calcium [extracellular space] -> ADP [cytosol] + Calcium [cytosol] + H+ [cytosol] + Phosphate [cytosol]
   Genes: WP_089609715.1

2. NADH dehydrogenase (ubiquinone-8 ) (NADH5)
   H+ + NADH + Ubiquinone-8 -> NAD+ + Ubiquinol-8  (cytosol)
   Genes: WP_089611614.1

3. NAD transhydrogenase (NADTRHD), EC 1.6.1.3
   NAD+ + NADPH -> NADH + NADP+  (cytosol)
   Genes: (WP_089610162.1 and WP_089612579.1) or (WP_089610162.1 and WP_089610164.1 and WP_089612579.1)

4. Nitrite Reductase (NADH) (NTRIR2x), EC 1.7.1.4
   5 H+ + 3 NADH + Nitrite -> 2 H2O + 3 NAD+ + Ammonium  (cytosol)
   Genes: WP_089610005.1 or WP_089612430.1

5. NAD(P) transhydrogenase (THD2), EC 1.6.1.1
   NADH [cytosol] + NADP+ [cytosol] + 2 H+ [extracellular space] -> 2 H+ [cytosol] + NAD+ [cytosol] + NADPH [cytosol]
   Genes: WP_089610162.1 and WP_089612579.1

6. NAD(P) transhydrogenase (periplasm) (THD2pp), EC 1.6.1.1
   NADH [cytosol] + NADP+ [cytosol] + 2 H+ [periplasm] -> 2 H+ [cytosol] + NAD+ [cytosol] + NADPH [cytosol]
   Genes: WP_089610162.1 and WP_089612579.1

7. Thioredoxin reductase (NADPH) (TRDR), EC 1.8.1.9
   H+ + NADPH + Oxidized thioredoxin -> NADP+ + Reduced thioredoxin  (cytosol)
   Genes: WP_089608553.1 or WP_089609215.1 or WP_089609578.1

Genes: WP_089609715.1, WP_089611614.1, WP_089610162.1, WP_089612579.1, WP_089610164.1, WP_089610005.1, WP_089612430.1, WP_089608553.1, WP_089609215.1, WP_089609578.1